P1_D9 (Mvgnu/glyclact): Valine, leucine, and isoleucine metabolism
Organism: an organism or community that the file does not name
18 reactions and 22 genes.
The model file names no subsystems; reactions are grouped by the subsystem or pathway that their identifiers have in BiGG, VMH, KEGG or MetaCyc, so a group may be only a fragment of its pathway.

reaction | equation | compartment | EC | gene rule | PMID
DHAD1: Dihydroxy-acid dehydratase (2,3-dihydroxy-3-methylbutanoate) | (R)-2,3-Dihydroxy-3-methylbutanoate => 3-Methyl-2-oxobutanoate + H2O | cytosol | 4.2.1.9 | CLLMHNFB_04542 | -
IPPS: 2-isopropylmalate synthase | 3-Methyl-2-oxobutanoate + Acetyl-CoA + H2O => 3-Carboxy-3-hydroxy-4-methylpentanoate + CoA + H+ | cytosol | 2.3.3.13 | CLLMHNFB_01705 | -
IPPMIb: 2-isopropylmalate hydratase | 2-Isopropylmaleate + H2O <=> 3-Carboxy-3-hydroxy-4-methylpentanoate | cytosol | 4.2.1.33 | CLLMHNFB_01703 or (CLLMHNFB_01702 and CLLMHNFB_01703) | -
VALTA: Valine transaminase | 2-Oxoglutarate + L-Valine <=> 3-Methyl-2-oxobutanoate + L-Glutamate | cytosol | 2.6.1.42, 2.6.1.6 | CLLMHNFB_04543 | -
VPAMTr: Valine-pyruvate aminotransferase | 3-Methyl-2-oxobutanoate + L-Alanine <=> Pyruvate + L-Valine | cytosol | 2.6.1.66 | CLLMHNFB_01555 or CLLMHNFB_02034 | -
ACHBS: 2-aceto-2-hydroxybutanoate synthase | 2-Oxobutanoate + H+ + Pyruvate => (S)-2-Aceto-2-hydroxybutanoate + CO2 | cytosol | 2.2.1.6 | (CLLMHNFB_01708 and CLLMHNFB_01709) or (CLLMHNFB_01905 and CLLMHNFB_01906) or (CLLMHNFB_04544 and CLLMHNFB_04545) | -
KARA2: Ketol-acid reductoisomerase (2-Acetolactate) | (S)-2-Aceto-2-hydroxybutanoate + H+ + NADPH <=> (R)-2,3-Dihydroxy-3-methylpentanoate + NADP+ | cytosol | 1.1.1.86 | CLLMHNFB_04538 | -
DHAD2: Dihydroxy-acid dehydratase (2,3-dihydroxy-3-methylpentanoate) | (R)-2,3-Dihydroxy-3-methylpentanoate => (S)-3-Methyl-2-oxopentanoate + H2O | cytosol | 4.2.1.9 | CLLMHNFB_04542 | -
ILETA: Isoleucine transaminase | 2-Oxoglutarate + L-Isoleucine <=> (S)-3-Methyl-2-oxopentanoate + L-Glutamate | cytosol | 2.6.1.42 | CLLMHNFB_04543 | -
LEUTAi: Leucine transaminase (irreversible) | 4-Methyl-2-oxopentanoate + L-Glutamate => 2-Oxoglutarate + L-Leucine | cytosol | 2.6.1.42, 2.6.1.6, 2.6.1.67 | CLLMHNFB_04423 or CLLMHNFB_04543 | -
ACLS: Acetolactate synthase | H+ + 2 Pyruvate => (S)-2-Acetolactate + CO2 | cytosol | 2.2.1.6 | CLLMHNFB_04545 or (CLLMHNFB_01708 and CLLMHNFB_01709) or (CLLMHNFB_01905 and CLLMHNFB_01906) or (CLLMHNFB_04544 and CLLMHNFB_04545) | -
KARA1: Ketol-acid reductoisomerase (2,3-dihydroxy-3-methylbutanoate) | (R)-2,3-Dihydroxy-3-methylbutanoate + NADP+ <=> (S)-2-Acetolactate + H+ + NADPH | cytosol | 1.1.1.383, 1.1.1.86 | CLLMHNFB_04538 | -
IPMD: 3-isopropylmalate dehydrogenase | 3-Carboxy-2-hydroxy-4-methylpentanoate + NAD+ => 3-Carboxy-4-methyl-2-oxopentanoate + H+ + NADH | cytosol | 1.1.1.85 | CLLMHNFB_01704 or CLLMHNFB_03243 | -
OMCDC: 2-Oxo-4-methyl-3-carboxypentanoate decarboxylation | 3-Carboxy-4-methyl-2-oxopentanoate + H+ => 4-Methyl-2-oxopentanoate + CO2 | cytosol | 1.1.1.85 | CLLMHNFB_01704 (can also be spontaneous) | -
IPPMIa: 3-isopropylmalate dehydratase | 3-Carboxy-2-hydroxy-4-methylpentanoate <=> 2-Isopropylmaleate + H2O | cytosol | 4.2.1.33 | CLLMHNFB_01703 or (CLLMHNFB_01702 and CLLMHNFB_01703) | -
MMSAD1: Methylmalonate semialdehyde dehydrogenase | 2-Methyl-3-oxopropanoate + CoA + NAD+ => CO2 + NADH + Propanoyl-CoA | cytosol | 1.2.1.27 | - | -
THRD_L: L-threonine deaminase | L-Threonine => 2-Oxobutanoate + Ammonium | cytosol | 4.3.1.19 | CLLMHNFB_03059 or CLLMHNFB_03258 or CLLMHNFB_03893 or CLLMHNFB_04541 or CLLMHNFB_04565 | -
ilvg: Isoleucine biosynthesi step i | 2-Oxobutanoate + Hydroxy ethyl Thiamin diphosphate => (S)-2-Aceto-2-hydroxybutanoate + Thiamine diphosphate | cytosol | - | CLLMHNFB_04545 or (CLLMHNFB_01708 and CLLMHNFB_01709) or (CLLMHNFB_01905 and CLLMHNFB_01906) | -